A KEGG organism pathway
Organism: Escherichia coli 55989 (EAEC) (Prokaryotes > Bacteria > Enterobacteria > Escherichia)
The steps and any description are KEGG's general ones. This genome's genes are matched to them by orthology.

Reaction sequence 1
1) L-Lysine => N6-Hydroxy-L-lysine. L-Lysine + Oxygen + NADPH + H+ <=> N6-Hydroxy-L-lysine + NADP+ + H2O (R00448, EC 1.14.13.59). Catalysed by lysine N6-hydroxylase: iucD (EC55989_4642).
2) N6-Hydroxy-L-lysine => N6-Acetyl-N6-hydroxy-L-lysine. Acetyl-CoA + N6-Hydroxy-L-lysine <=> CoA + N6-Acetyl-N6-hydroxy-L-lysine (R03168, EC 2.3.1.102). Catalysed by acetyl CoA:N6-hydroxylysine acetyl transferase: iucB (EC55989_4644).
3) N6-Acetyl-N6-hydroxy-L-lysine + Citrate => N2-Citryl-N6-acetyl-N6-hydroxy-L-lysine. Citrate + N6-Acetyl-N6-hydroxy-L-lysine + ATP <=> N2-Citryl-N6-acetyl-N6-hydroxy-L-lysine + AMP + Diphosphate (R10090, EC 6.3.2.38). Catalysed by N2-citryl-N6-acetyl-N6-hydroxylysine synthase: iucA (EC55989_4645).
4) N2-Citryl-N6-acetyl-N6-hydroxy-L-lysine => Aerobactin. N2-Citryl-N6-acetyl-N6-hydroxy-L-lysine + N6-Acetyl-N6-hydroxy-L-lysine + ATP <=> Aerobactin + AMP + Diphosphate (R10091, EC 6.3.2.39). Catalysed by aerobactin synthase: iucC (EC55989_4643).

This pathway is Biosynthesis of various siderophores - Escherichia coli 55989 (EAEC).
KEGG pathway eck00975
Class: Metabolism > Biosynthesis of other secondary metabolites

Modules complete in this genome
- Aerobactin biosynthesis, lysine => aerobactin (M00918)
